Pathway: Vancomycin resistance - Arthrobacter sp. TES
KEGG pathway artt01502
Organism: Arthrobacter sp. TES (Prokaryotes > Bacteria > Actinomycetota > Arthrobacter)
Genes are placed on KEGG's reference pathway by orthology. The organism may not use every step.
Only part of this genome's gene assignments is listed here.
Class: Human Diseases > Drug resistance: antimicrobial

Vancomycin (VCM) is a glycopeptide antibiotic agent that inhibits the synthesis of peptidolgycan in the production of bacterial cell walls. It is active in most Gram-positive bacteria and acts by binding to the D-Ala-D-Ala C-terminus of pentapeptide, thus blocking the addition of subunits to the peptidoglycan backbone. The resistance to VCM was first described among enterococci in the late 1980s in Europe. Subsequently, vancomycin-resistant enteococci (VRE) have been observed in many countries. The genes encoding resistance are carried on plasmids that can tranfer themselves from cell to cell and on tranponsons that can jump from plamids to the chromosome. Up to now, at least six resistance operon types are characterized, namely VanA, VanB, VanC, VanD, VanE and VanG. The VanA and VanB operons are detected on plasmids or in the chromosome, whereas the rest are found in the chromosome. In addition, Streptomyces, which is non-pathogenic, non-glycopeptide-producing actinomycete, also shows high-level resistance to VCM. In Streptomyces, novel genes (vanK and vanJ) are characterized with no counterparts found in the resistance clusters of pathogenic bacteria. The expression of vancomycin resistance pathway is induced by the VanS-VanR two component system, and D-Ala-D-Lac or D-Ala-D-Ser dipsipeptides are formed in place of D-Ala-D-Ala dipeptide. Thus, VCM cannot bind to pentadepsipeptide[D-Lac] or pentadepsipeptide[D-Ser]. The D-Ala-D-Lac variation shows high levels of resistance to VCM, especially in VanA type, wheras the D-Ala-D-Ser variation shows low levels of resistance. The modified pepidoglycan can interact with cross-linking enzymes (PBPs), thus cell wall is successfully formed.

[Genes]
* murG (IG195_00285): UDP-N-acetylglucosamine--N-acetylmuramyl-(pentapeptide) pyrophosphoryl-undecaprenol N-acetylglucosamine transferase [K02563; EC 2.4.1.227]
